Nucleotide excision repair - Campylobacter jejuni subsp. jejuni 00-1597
KEGG pathway cjl03420
Organism: Campylobacter jejuni subsp. jejuni 00-1597 (Prokaryotes > Bacteria > Campylobacterota > Campylobacter)
Projected from a reference pathway through KEGG orthologs, so not all of it need apply to this organism.
Class: Genetic Information Processing > Replication and repair

Nucleotide excision repair (NER) is a mechanism to recognize and repair bulky DNA damage caused by compounds, environmental carcinogens, and exposure to UV-light. In humans hereditary defects in the NER pathway are linked to at least three diseases: xeroderma pigmentosum (XP), Cockayne syndrome (CS), and trichothiodystrophy (TTD). The repair of damaged DNA involves at least 30 polypeptides within two different sub-pathways of NER known as transcription-coupled repair (TCR-NER) and global genome repair (GGR-NER). TCR refers to the expedited repair of lesions located in the actively transcribed strand of genes by RNA polymerase II (RNAP II). In GGR-NER the first step of damage recognition involves XPC-hHR23B complex together with XPE complex (in prokaryotes, uvrAB complex). The following steps of GGR-NER and TCR-NER are similar.

Genes:
  PJ17_05570: transcription-repair coupling factor [K03723; EC 5.6.2.4]
  PJ17_01660: UvrABC system subunit A [K03701]
  PJ17_03290: excinuclease ABC subunit B [K03702]
  PJ17_06365: excinuclease ABC subunit C [K03703]
  PJ17_03770: ATP-dependent DNA helicase [K03657; EC 5.6.2.4]
  PJ17_05650: ATP-dependent DNA helicase [K03657; EC 5.6.2.4]
  PJ17_02840: NAD-dependent DNA ligase LigA [K01972; EC 6.5.1.2]
